# Cardiolipin Biosynthesis CL(16:0/18:1(9Z)/18:4(6Z,9Z,12Z,15Z)/20:2(11Z,14Z)) (SMP0637120)

Organism: Rattus norvegicus
Category: Metabolite Pathway / Metabolic
Propagated by homology from SMP0206246

## Description
Cardiolipin (CL) is an important component of the inner mitochondrial membrane where it constitutes about 20% of the total lipid composition. It is essential for the optimal function of numerous enzymes that are involved in mitochondrial energy metabolism (Wikipedia). Cardiolipin biosynthesis occurs mainly in the mitochondria, but there also exists an alternative synthesis route for CDP-diacylglycerol that takes place in the endoplasmic reticulum. This second route may supplement this pathway. All membrane-localized enzymes are coloured dark green in the image. First, dihydroxyacetone phosphate (or glycerone phosphate) from glycolysis is used by the cytosolic enzyme glycerol-3-phosphate dehydrogenase [NAD(+)] to synthesize sn-glycerol 3-phosphate. Second, the mitochondrial outer membrane enzyme glycerol-3-phosphate acyltransferase esterifies an acyl-group to the sn-1 position of sn-glycerol 3-phosphate to form 1-acyl-sn-glycerol 3-phosphate (lysophosphatidic acid or LPA). Third, the enzyme 1-acyl-sn-glycerol-3-phosphate acyltransferase converts LPA into phosphatidic acid (PA or 1,2-diacyl-sn-glycerol 3-phosphate) by esterifying an acyl-group to the sn-2 position of the glycerol backbone. PA is then transferred to the inner mitochondrial membrane to continue cardiolipin synthesis. Fourth, magnesium-dependent phosphatidate cytidylyltransferase catalyzes the conversion of PA into CDP-diacylglycerol. Fifth, CDP-diacylglycerol--glycerol-3-phosphate 3-phosphatidyltransferase synthesizes phosphatidylglycerophosphate (PGP). Sixth, phosphatidylglycerophosphatase and protein-tyrosine phosphatase dephosphorylates PGP to form phosphatidylglycerol (PG). Last, cardiolipin synthase catalyzes the synthesis of cardiolipin by transferring a phosphatidyl group from a second CDP-diacylglycerol to PG. It requires a divalent metal cation cofactor.

## References
PMID 15057822, PMID 22673903, PMID 15489334, PMID 15632090